# Microbial metabolism in diverse environments - Burkholderia pseudomallei K96243 (part 3 of 3)
KEGG pathway bps01120
Organism: Burkholderia pseudomallei K96243 (Prokaryotes > Bacteria > Betaproteobacteria > Burkholderia)
Derived from the reference map by orthology, which does not show that the pathway is active here.

## Further reactions
* myo-Inositol <=> 2,4,6/3,5-Pentahydroxycyclohexanone. myo-Inositol + NAD+ <=> 2,4,6/3,5-Pentahydroxycyclohexanone + NADH + H+ (R01183, EC 1.1.1.18). Catalysed by myo-inositol 2-dehydrogenase / D-chiro-inositol 1-dehydrogenase: BPSL1988, BPSL1989.
* 2,4,6/3,5-Pentahydroxycyclohexanone <=> 3D-3,5/4-Trihydroxycyclohexane-1,2-dione. 2,4,6/3,5-Pentahydroxycyclohexanone <=> 3D-3,5/4-Trihydroxycyclohexane-1,2-dione + H2O (R02782, EC 4.2.1.44). Catalysed by inosose dehydratase: BPSL1996.
* 3D-3,5/4-Trihydroxycyclohexane-1,2-dione <=> 5-Deoxy-D-glucuronate. 3D-3,5/4-Trihydroxycyclohexane-1,2-dione + H2O <=> 5-Deoxy-D-glucuronate (R08603, EC 3.7.1.22). Catalysed by 3D-(3,5/4)-trihydroxycyclohexane-1,2-dione acylhydrolase (decyclizing): BPSL1995.
* 5-Deoxy-D-glucuronate <=> 2-Deoxy-5-keto-D-gluconic acid (R08503, EC 5.3.1.30). Catalysed by 5-deoxy-glucuronate isomerase: BPSL1997.
* 2-Deoxy-5-keto-D-gluconic acid <=> 2-Deoxy-5-keto-D-gluconic acid 6-phosphate. 2-Deoxy-5-keto-D-gluconic acid + ATP <=> 2-Deoxy-5-keto-D-gluconic acid 6-phosphate + ADP (R05661, EC 2.7.1.92). Catalysed by 5-dehydro-2-deoxygluconokinase: BPSL1994.
* Benzoyl phosphate <=> Benzoate. Benzoyl phosphate + H2O <=> Benzoate + Orthophosphate (R01421, EC 3.6.1.7). Catalysed by acylphosphatase: BPSS2164.
* Cholesterol <=> Cholest-4-en-3-one. Cholesterol + Oxygen <=> Cholest-4-en-3-one + Hydrogen peroxide (R01459, EC 1.1.3.6). Catalysed by cholesterol oxidase: BPSS2278.
* Pyridoxamine <=> Pyridoxal. Pyridoxamine + H2O + Oxygen <=> Pyridoxal + Ammonia + Hydrogen peroxide (R01710, EC 1.4.3.5). Catalysed by pyridoxamine 5'-phosphate oxidase: pdxH (BPSL0854).
* Pyridoxine <=> Pyridoxal. Pyridoxine + Oxygen <=> Pyridoxal + Hydrogen peroxide (R01711, EC 1.4.3.5). Catalysed by pyridoxamine 5'-phosphate oxidase: pdxH.
* L-Homoserine <=> O-Phospho-L-homoserine. ATP + L-Homoserine <=> ADP + O-Phospho-L-homoserine (R01771, EC 2.7.1.39). Catalysed by homoserine kinase type II: thrB (BPSS1779).
* O-Phospho-L-homoserine <=> L-Threonine. O-Phospho-L-homoserine + H2O <=> L-Threonine + Orthophosphate (R01466, EC 4.2.3.1). Catalysed by threonine synthase: thrC (BPSL1478).
* L-Threonine <=> Glycine. L-Threonine <=> Glycine + Acetaldehyde (R00751, EC 4.1.2.48). Catalysed by threonine aldolase: BPSL1714, ltaE (BPSS0236).
* L-Homoserine <=> L-Aspartate 4-semialdehyde. L-Homoserine + NAD+ <=> L-Aspartate 4-semialdehyde + NADH + H+ (R01773, EC 1.1.1.3). Catalysed by homoserine dehydrogenase: hom (BPSL1477).
* L-Homoserine <=> L-Aspartate 4-semialdehyde. L-Homoserine + NADP+ <=> L-Aspartate 4-semialdehyde + NADPH + H+ (R01775, EC 1.1.1.3). Catalysed by homoserine dehydrogenase: hom.
* L-Homoserine <=> O-Succinyl-L-homoserine. Succinyl-CoA + L-Homoserine <=> CoA + O-Succinyl-L-homoserine (R01777, EC 2.3.1.46). Catalysed by homoserine O-acetyltransferase/O-succinyltransferase: BPSL0197.
* Androsta-1,4-diene-3,17-dione <=> 9alpha-Hydroxyandrosta-1,4-diene-3,17-dione. Androsta-1,4-diene-3,17-dione + 2 Reduced ferredoxin + 2 H+ + Oxygen <=> 9alpha-Hydroxyandrosta-1,4-diene-3,17-dione + 2 Oxidized ferredoxin + H2O (R09860, EC 1.14.15.30). Catalysed by 3-ketosteroid 9alpha-monooxygenase subunit A: BPSS0996.
* 2,4-Diketo-3-deoxy-L-fuconate <=> (S)-Lactate. 2,4-Diketo-3-deoxy-L-fuconate + H2O <=> (S)-Lactate + Pyruvate (R10691, EC 3.7.1.26). Catalysed by 2,4-didehydro-3-deoxy-L-rhamnonate hydrolase: BPSS0793.
* D-Mannonate <=> D-Fructuronate. D-Mannonate + NAD+ <=> D-Fructuronate + NADH + H+ (R02454, EC 1.1.1.57). Catalysed by fructuronate reductase: BPSS1476.
* (4R,7R)-4-Isopropenyl-7-methyl-2-oxo-oxepanone <=> (3R)-6-Hydroxy-3-isopropenyl-heptanoate. (4R,7R)-4-Isopropenyl-7-methyl-2-oxo-oxepanone + H2O <=> (3R)-6-Hydroxy-3-isopropenyl-heptanoate (R06390, EC 3.1.1.83). Catalysed by epsilon-lactone hydrolase: BPSL0623.
* epsilon-Caprolactone <=> 6-Hydroxyhexanoic acid. epsilon-Caprolactone + H2O <=> 6-Hydroxyhexanoic acid (R03751, EC 3.1.1.17, 3.1.1.83). Catalysed by gluconolactonase: BPSS0035; epsilon-lactone hydrolase: BPSL0623.
* N-Succinyl-LL-2,6-diaminoheptanedioate <=> LL-2,6-Diaminoheptanedioate. N-Succinyl-LL-2,6-diaminoheptanedioate + H2O <=> Succinate + LL-2,6-Diaminoheptanedioate (R02734, EC 3.5.1.18). Catalysed by succinyl-diaminopimelate desuccinylase: dapE (BPSL2171).
* LL-2,6-Diaminoheptanedioate <=> meso-2,6-Diaminoheptanedioate (R02735, EC 5.1.1.7). Catalysed by diaminopimelate epimerase: dapF (BPSL0210).
* meso-2,6-Diaminoheptanedioate <=> L-Lysine. meso-2,6-Diaminoheptanedioate <=> L-Lysine + CO2 (R00451, EC 4.1.1.20). Catalysed by diaminopimelate decarboxylase: BPSL0486, lysA (BPSL3176), BPSS0303.
* 4-Hydroxy-3-methoxy-benzaldehyde <=> Vanillate. 4-Hydroxy-3-methoxy-benzaldehyde + NAD+ + H2O <=> Vanillate + NADH + H+ (R05699, EC 1.2.1.67). Catalysed by vanillin dehydrogenase: BPSS0780.
* L-Fuculose 1-phosphate <=> (S)-Lactaldehyde + Glycerone phosphate. L-Fuculose 1-phosphate <=> Glycerone phosphate + (S)-Lactaldehyde (R02262, EC 4.1.2.17). Catalysed by L-fuculose-phosphate aldolase: BPSL0937.
* 2-Carboxy-2,5-dihydro-5-oxofuran-2-acetate <=> 3-Carboxy-cis,cis-muconate (R03307, EC 5.5.1.2). Catalysed by 3-carboxy-cis,cis-muconate cycloisomerase: pcaB (BPSS0045).
* 2-Carboxy-2,5-dihydro-5-oxofuran-2-acetate <=> 2-Oxo-2,3-dihydrofuran-5-acetate. 2-Carboxy-2,5-dihydro-5-oxofuran-2-acetate <=> 2-Oxo-2,3-dihydrofuran-5-acetate + CO2 (R03470, EC 4.1.1.44). Catalysed by 4-carboxymuconolactone decarboxylase: BPSL1488, pcaC (BPSS0047), BPSS0939, BPSS2332.
* D-Allose 6-phosphate <=> D-Allulose 6-phosphate (R09030, EC 5.3.1.6). Catalysed by ribose 5-phosphate isomerase B: BPSS0254.
* Geranoyl-CoA <=> 3-(4-Methylpent-3-en-1-yl)pent-2-enedioyl-CoA. ATP + Geranoyl-CoA + HCO3- <=> ADP + Orthophosphate + 3-(4-Methylpent-3-en-1-yl)pent-2-enedioyl-CoA (R03494, EC 6.4.1.5). Catalysed by geranyl-CoA carboxylase alpha subunit: BPSS2034; geranyl-CoA carboxylase beta subunit: BPSS2031.
* 3-(4-Methylpent-3-en-1-yl)pent-2-enedioyl-CoA <=> 3-Hydroxy-3-(4-methylpent-3-en-1-yl)glutaryl-CoA. 3-Hydroxy-3-(4-methylpent-3-en-1-yl)glutaryl-CoA <=> 3-(4-Methylpent-3-en-1-yl)pent-2-enedioyl-CoA + H2O (R03493, EC 4.2.1.57). Catalysed by isohexenylglutaconyl-CoA hydratase: BPSS2033.
* 3-Hydroxy-3-(4-methylpent-3-en-1-yl)glutaryl-CoA <=> 7-Methyl-3-oxo-6-octenoyl-CoA. 3-Hydroxy-3-(4-methylpent-3-en-1-yl)glutaryl-CoA <=> 7-Methyl-3-oxo-6-octenoyl-CoA + Acetate (R08090, EC 4.1.3.4). Catalysed by hydroxymethylglutaryl-CoA lyase: BPSL0333.
* 7-Methyl-3-oxo-6-octenoyl-CoA <=> 5-Methylhex-4-enoyl-CoA + Acetyl-CoA. 7-Methyl-3-oxo-6-octenoyl-CoA + CoA <=> 5-Methylhex-4-enoyl-CoA + Acetyl-CoA (R08091, EC 2.3.1.16). Catalysed by acetyl-CoA acyltransferase: BPSL1426, BPSL0650.
* (2E)-5-Methylhexa-2,4-dienoyl-CoA <=> 3-Hydroxy-5-methylhex-4-enoyl-CoA. (2E)-5-Methylhexa-2,4-dienoyl-CoA + H2O <=> 3-Hydroxy-5-methylhex-4-enoyl-CoA (R08093, EC 4.2.1.17). Catalysed by enoyl-CoA hydratase: paaF; 3-hydroxyacyl-CoA dehydrogenase / enoyl-CoA hydratase / 3-hydroxybutyryl-CoA epimerase: BPSL0063.
* 3-Hydroxy-5-methylhex-4-enoyl-CoA <=> 5-Methyl-3-oxo-4-hexenoyl-CoA. 3-Hydroxy-5-methylhex-4-enoyl-CoA + NAD+ <=> 5-Methyl-3-oxo-4-hexenoyl-CoA + NADH + H+ (R08094, EC 1.1.1.35). Catalysed by 3-hydroxyacyl-CoA dehydrogenase / enoyl-CoA hydratase / 3-hydroxybutyryl-CoA epimerase: BPSL0063.
* 5-Methyl-3-oxo-4-hexenoyl-CoA <=> 3-Methylcrotonyl-CoA. 5-Methyl-3-oxo-4-hexenoyl-CoA + CoA <=> 3-Methylcrotonyl-CoA + Acetyl-CoA (R08095, EC 2.3.1.16). Catalysed by acetyl-CoA acyltransferase: BPSL1426, BPSL0650.
* 4-Hydroxyphenylglyoxylate <=> 4-Hydroxybenzaldehyde. 4-Hydroxyphenylglyoxylate <=> 4-Hydroxybenzaldehyde + CO2 (R02672, EC 4.1.1.7). Catalysed by benzoylformate decarboxylase: BPSL0842.
* 2-Aminoethylphosphonate <=> Phosphonoacetaldehyde. 2-Aminoethylphosphonate + Pyruvate <=> Phosphonoacetaldehyde + L-Alanine (R04152, EC 2.6.1.37). Catalysed by 2-aminoethylphosphonate-pyruvate transaminase: BPSS0343, BPSS0507.
* O-Phospho-L-serine <=> 3-Phosphonooxypyruvate. O-Phospho-L-serine + 2-Oxoglutarate <=> 3-Phosphonooxypyruvate + L-Glutamate (R04173, EC 2.6.1.52). Catalysed by phosphoserine aminotransferase: BPSL2219, serC (BPSL2519).
* 2,3,4,5-Tetrahydrodipicolinate <=> (2S,4S)-4-Hydroxy-2,3,4,5-tetrahydrodipicolinate. 2,3,4,5-Tetrahydrodipicolinate + NAD+ + H2O <=> (2S,4S)-4-Hydroxy-2,3,4,5-tetrahydrodipicolinate + NADH + H+ (R04198, EC 1.17.1.8). Catalysed by 4-hydroxy-tetrahydrodipicolinate reductase: dapB (BPSL2941).
* 2,3,4,5-Tetrahydrodipicolinate <=> (2S,4S)-4-Hydroxy-2,3,4,5-tetrahydrodipicolinate. 2,3,4,5-Tetrahydrodipicolinate + NADP+ + H2O <=> (2S,4S)-4-Hydroxy-2,3,4,5-tetrahydrodipicolinate + NADPH + H+ (R04199, EC 1.17.1.8). Catalysed by 4-hydroxy-tetrahydrodipicolinate reductase: dapB.
* 3-Chloro-cis,cis-muconate <=> Protoanemonin. 3-Chloro-cis,cis-muconate <=> Protoanemonin + Hydrochloric acid + CO2 (R05390, EC 5.5.1.1). Catalysed by muconate cycloisomerase: catB.
* Protoanemonin <=> cis-Acetylacrylate. Protoanemonin + H2O <=> cis-Acetylacrylate (R05510, EC 3.1.1.45). Catalysed by carboxymethylenebutenolidase: BPSL3286, BPSS1767.
* 2,3,4,5-Tetrahydrodipicolinate <=> N-Succinyl-2-L-amino-6-oxoheptanedioate. Succinyl-CoA + 2,3,4,5-Tetrahydrodipicolinate + H2O <=> CoA + N-Succinyl-2-L-amino-6-oxoheptanedioate (R04365, EC 2.3.1.117). Catalysed by 2,3,4,5-tetrahydropyridine-2,6-dicarboxylate N-succinyltransferase: dapD (BPSL2169).
* N-Succinyl-LL-2,6-diaminoheptanedioate <=> N-Succinyl-2-L-amino-6-oxoheptanedioate. N-Succinyl-LL-2,6-diaminoheptanedioate + 2-Oxoglutarate <=> N-Succinyl-2-L-amino-6-oxoheptanedioate + L-Glutamate (R04475, EC 2.6.1.17). Catalysed by acetylornithine/N-succinyldiaminopimelate aminotransferase: BPSL0926; N-succinyldiaminopimelate aminotransferase: BPSL2168.
* cis-4-Carboxymethylenebut-2-en-4-olide <=> 2-Maleylacetate. cis-4-Carboxymethylenebut-2-en-4-olide + H2O <=> 2-Maleylacetate (R03893, EC 3.1.1.45). Catalysed by carboxymethylenebutenolidase: BPSL3286, BPSS1767.
* Chloroacetaldehyde <=> Chloroacetic acid. Chloroacetaldehyde + NAD+ + H2O <=> Chloroacetic acid + NADH + H+ (R05286, EC 1.2.1.3). Catalysed by aldehyde dehydrogenase (NAD+): BPSL1020, BPSL1550.
* Chloroacetic acid <=> Glycolate. Chloroacetic acid + H2O <=> Glycolate + Hydrochloric acid (R05287, EC 3.8.1.2, 3.8.1.3). Catalysed by 2-haloacid dehalogenase: BPSL2191, BPSL3068, BPSS1869; haloacetate dehalogenase: BPSL0329.
* 4-Methylmuconolactone <=> 3-Methyl-cis,cis-hexadienedioate (R05300, EC 5.5.1.1). Catalysed by muconate cycloisomerase: catB.
* trans-3-Chloro-2-propene-1-ol <=> trans-3-Chloroallyl aldehyde. trans-3-Chloro-2-propene-1-ol + NAD+ <=> trans-3-Chloroallyl aldehyde + NADH + H+ (R05233, EC 1.1.1.1). Catalysed by S-(hydroxymethyl)glutathione dehydrogenase / alcohol dehydrogenase: flhA; alcohol dehydrogenase, propanol-preferring: BPSS1918, adhA.
* trans-3-Chloroallyl aldehyde <=> trans-3-Chloroacrylic acid. trans-3-Chloroallyl aldehyde + H2O <=> trans-3-Chloroacrylic acid + 2 H+ (R05237, EC 1.2.1.3). Catalysed by aldehyde dehydrogenase (NAD+): BPSL1020, BPSL1550.
* cis-3-Chloro-2-propene-1-ol <=> cis-3-Chloroallyl aldehyde. cis-3-Chloro-2-propene-1-ol + NAD+ <=> cis-3-Chloroallyl aldehyde + NADH + H+ (R05234, EC 1.1.1.1). Catalysed by S-(hydroxymethyl)glutathione dehydrogenase / alcohol dehydrogenase: flhA; alcohol dehydrogenase, propanol-preferring: BPSS1918, adhA.
* cis-3-Chloroallyl aldehyde <=> cis-3-Chloroacrylic acid. cis-3-Chloroallyl aldehyde + H2O <=> cis-3-Chloroacrylic acid + 2 H+ (R05238, EC 1.2.1.3). Catalysed by aldehyde dehydrogenase (NAD+): BPSL1020, BPSL1550.
* Phenylacetaldehyde <=> Phenylacetic acid. Phenylacetaldehyde + NAD+ + H2O <=> Phenylacetic acid + NADH + H+ (R02536, EC 1.2.1.39). Catalysed by phenylacetaldehyde dehydrogenase: BPSL0051, feaB (BPSS0868).
* Benzoylacetyl-CoA <=> Benzoyl-CoA. Benzoylacetyl-CoA + CoA <=> Benzoyl-CoA + Acetyl-CoA (R05506, EC 2.3.1.16). Catalysed by acetyl-CoA acyltransferase: BPSL1426, BPSL0650.
* 3-(3-Hydroxyphenyl)propanoic acid <=> 3-(2,3-Dihydroxyphenyl)propanoate. 3-(3-Hydroxyphenyl)propanoic acid + Oxygen + NADH + H+ <=> 3-(2,3-Dihydroxyphenyl)propanoate + H2O + NAD+ (R06786, EC 1.14.13.127). Catalysed by 3-(3-hydroxy-phenyl)propionate hydroxylase: BPSL2742.
* Phenylpropanoate <=> cis-3-(Carboxy-ethyl)-3,5-cyclo-hexadiene-1,2-diol. Phenylpropanoate + Oxygen + NADH + H+ <=> cis-3-(Carboxy-ethyl)-3,5-cyclo-hexadiene-1,2-diol + NAD+ (R06782, EC 1.14.12.19). Catalysed by 3-phenylpropionate/trans-cinnamate dioxygenase ferredoxin reductase component: BPSS0906; 3-phenylpropionate/trans-cinnamate dioxygenase ferredoxin component: BPSS0894.
* 4-Chlorocatechol <=> 3-Chloro-cis,cis-muconate. 4-Chlorocatechol + Oxygen <=> 3-Chloro-cis,cis-muconate (R04258, EC 1.13.11.1). Catalysed by catechol 1,2-dioxygenase: catA.
* cis-2-Chloro-4-carboxymethylenebut-2-en-1,4-olide <=> 2-Chloromaleylacetate. cis-2-Chloro-4-carboxymethylenebut-2-en-1,4-olide + H2O <=> 2-Chloromaleylacetate (R05511, EC 3.1.1.45). Catalysed by carboxymethylenebutenolidase: BPSL3286, BPSS1767.
* trans-4-Carboxymethylenebut-2-en-4-olide <=> 2-Maleylacetate. trans-4-Carboxymethylenebut-2-en-4-olide + H2O <=> 2-Maleylacetate (R06838, EC 3.1.1.45). Catalysed by carboxymethylenebutenolidase: BPSL3286, BPSS1767.
* D-Mannonate <=> 2-Dehydro-3-deoxy-D-gluconate. D-Mannonate <=> 2-Dehydro-3-deoxy-D-gluconate + H2O (R05606, EC 4.2.1.8). Catalysed by mannonate dehydratase: rspA (BPSS1478).
* Ferulate <=> Feruloyl-CoA. Ferulate + CoA + ATP <=> Feruloyl-CoA + Products of ATP breakdown (R05744, EC 6.2.1.34). Catalysed by trans-feruloyl-CoA synthase: BPSL3387, BPSS0781.
* N-Cyclohexylformamide <=> Cyclohexyl isocyanide. N-Cyclohexylformamide <=> Cyclohexyl isocyanide + H2O (R05771, EC 4.2.1.103). Catalysed by cyclohexyl-isocyanide hydratase: BPSS1863.
* (4S,7R)-4-Isopropenyl-7-methyl-2-oxo-oxepanone <=> (3S)-6-Hydroxy-3-isopropenyl-heptanoate. (4S,7R)-4-Isopropenyl-7-methyl-2-oxo-oxepanone + H2O <=> (3S)-6-Hydroxy-3-isopropenyl-heptanoate (R06392, EC 3.1.1.83). Catalysed by epsilon-lactone hydrolase: BPSL0623.
* 2,5-Dichloro-carboxymethylenebut-2-en-4-olide <=> 2,5-Dichloro-4-oxohex-2-enedioate. 2,5-Dichloro-carboxymethylenebut-2-en-4-olide + H2O <=> 2,5-Dichloro-4-oxohex-2-enedioate (R06835, EC 3.1.1.45). Catalysed by carboxymethylenebutenolidase: BPSL3286, BPSS1767.
* 4-Hydroxyphenacyl alcohol <=> 4-Hydroxybenzoate. 4-Hydroxyphenacyl alcohol + Oxygen <=> 4-Hydroxybenzoate + Formate (R01305, EC 1.13.11.41). Catalysed by 2,4'-dihydroxyacetophenone dioxygenase: BPSS0739.
* 1-Hydroxymethylnaphthalene <=> 1-Naphthaldehyde. 1-Hydroxymethylnaphthalene + NAD+ <=> 1-Naphthaldehyde + NADH + H+ (R06917, EC 1.1.1.1). Catalysed by S-(hydroxymethyl)glutathione dehydrogenase / alcohol dehydrogenase: flhA; alcohol dehydrogenase, propanol-preferring: BPSS1918, adhA.
* (2-Naphthyl)methanol <=> 2-Naphthaldehyde. (2-Naphthyl)methanol + NAD+ <=> 2-Naphthaldehyde + NADH + H+ (R06927, EC 1.1.1.1). Catalysed by S-(hydroxymethyl)glutathione dehydrogenase / alcohol dehydrogenase: flhA; alcohol dehydrogenase, propanol-preferring: BPSS1918, adhA.
* 2-Phenylacetamide <=> Phenylacetic acid. 2-Phenylacetamide + H2O <=> Phenylacetic acid + Ammonia (R02540, EC 3.5.1.4). Catalysed by amidase: BPSL1183, BPSL3287, BPSS0911, BPSS2307.
* alpha-Oxo-benzeneacetic acid <=> Benzaldehyde. alpha-Oxo-benzeneacetic acid <=> Benzaldehyde + CO2 (R01764, EC 4.1.1.7). Catalysed by benzoylformate decarboxylase: BPSL0842.
* Thiobenzamide <=> Thiobenzamide S-oxide. Thiobenzamide + Oxygen + NADPH + H+ <=> Thiobenzamide S-oxide + NADP+ + H2O (R07836, EC 1.14.13.-). Catalysed by monooxygenase: BPSS1969.
* Thiobenzamide S-oxide <=> Thiobenzamide S,S-dioxide. Thiobenzamide S-oxide + NADPH + H+ + Oxygen <=> Thiobenzamide S,S-dioxide + NADP+ + H2O (R07837, EC 1.14.13.-). Catalysed by monooxygenase: BPSS1969.
* Benzamide <=> Benzoate. Benzamide + H2O <=> Benzoate + Ammonia (R05590, EC 3.5.1.4). Catalysed by amidase: BPSL1183, BPSL3287, BPSS0911, BPSS2307.
* Links (R)-(+)-Citronellal and Citronellate. (R)-(+)-Citronellal + NAD+ + H2O <=> Citronellate + NADH + H+ (R08087, EC 1.2.1.-). Catalysed by citronellol/citronellal dehydrogenase: BPSS2030.
* Citronellyl-CoA <=> Geranoyl-CoA. Citronellyl-CoA + Acceptor <=> Geranoyl-CoA + Reduced acceptor (R08089, EC 1.3.99.-). Catalysed by citronellyl-CoA dehydrogenase: BPSS2032.
* Links (S)-(-)-Citronellal and Citronellate. (S)-(-)-Citronellal + NAD+ + H2O <=> Citronellate + NADH + H+ (R08096, EC 1.2.1.-). Catalysed by citronellol/citronellal dehydrogenase: BPSS2030.
* 2-Fluorobenzoate <=> 2-Fluorocyclohexadiene-cis,cis-1,2-diol-1-carboxylate. 2-Fluorobenzoate + NADH + H+ + Oxygen <=> 2-Fluorocyclohexadiene-cis,cis-1,2-diol-1-carboxylate + NAD+ (R08100, EC 1.14.12.10). Catalysed by benzoate/toluate 1,2-dioxygenase subunit alpha: benA; benzoate/toluate 1,2-dioxygenase subunit beta: benB; benzoate/toluate 1,2-dioxygenase reductase component: benC.
* 2-Fluorobenzoate <=> 6-Fluorocyclohexadiene-cis,cis-1,2-diol-1-carboxylate. 2-Fluorobenzoate + NADH + H+ + Oxygen <=> 6-Fluorocyclohexadiene-cis,cis-1,2-diol-1-carboxylate + NAD+ (R08101, EC 1.14.12.10). Catalysed by benzoate/toluate 1,2-dioxygenase subunit alpha: benA; benzoate/toluate 1,2-dioxygenase subunit beta: benB; benzoate/toluate 1,2-dioxygenase reductase component: benC.
* 3-Fluorocatechol <=> 2-Fluoro-cis,cis-muconate. 3-Fluorocatechol + Oxygen <=> 2-Fluoro-cis,cis-muconate (R08114, EC 1.13.11.1). Catalysed by catechol 1,2-dioxygenase: catA.
* 5-Fluoromuconolactone <=> 2-Maleylacetate. 5-Fluoromuconolactone + H2O <=> 2-Maleylacetate + Hydrofluoric acid (R08120, EC 3.1.1.45). Catalysed by carboxymethylenebutenolidase: BPSL3286, BPSS1767.
* 4-Fluorocatechol <=> 3-Fluoro-cis,cis-muconate. 4-Fluorocatechol + Oxygen <=> 3-Fluoro-cis,cis-muconate (R08115, EC 1.13.11.1). Catalysed by catechol 1,2-dioxygenase: catA.
* 3-Fluoro-cis,cis-muconate <=> 4-Fluoromuconolactone (R08116, EC 5.5.1.1). Catalysed by muconate cycloisomerase: catB.
* 4-Fluoromuconolactone <=> 2-Maleylacetate. 4-Fluoromuconolactone + H2O <=> 2-Maleylacetate + Hydrofluoric acid (R08121, EC 3.1.1.45). Catalysed by carboxymethylenebutenolidase: BPSL3286, BPSS1767.
* 3-Fluorobenzoate <=> 3-Fluorocyclohexadiene-cis,cis-1,2-diol-1-carboxylate. 3-Fluorobenzoate + NADH + Oxygen + H+ <=> 3-Fluorocyclohexadiene-cis,cis-1,2-diol-1-carboxylate + NAD+ (R08108, EC 1.14.12.10). Catalysed by benzoate/toluate 1,2-dioxygenase subunit alpha: benA; benzoate/toluate 1,2-dioxygenase subunit beta: benB; benzoate/toluate 1,2-dioxygenase reductase component: benC.
* 3-Fluorocyclohexadiene-cis,cis-1,2-diol-1-carboxylate <=> 3-Fluorocatechol. 3-Fluorocyclohexadiene-cis,cis-1,2-diol-1-carboxylate + NAD+ <=> 3-Fluorocatechol + NADH + CO2 + H+ (R08111, EC 1.3.1.25). Catalysed by dihydroxycyclohexadiene carboxylate dehydrogenase: benD.
* 3-Fluorobenzoate <=> 5-Fluorocyclohexadiene-cis,cis-1,2-diol-1-carboxylate. 3-Fluorobenzoate + NADH + H+ + Oxygen <=> 5-Fluorocyclohexadiene-cis,cis-1,2-diol-1-carboxylate + NAD+ (R08109, EC 1.14.12.10). Catalysed by benzoate/toluate 1,2-dioxygenase subunit alpha: benA; benzoate/toluate 1,2-dioxygenase subunit beta: benB; benzoate/toluate 1,2-dioxygenase reductase component: benC.
* 5-Fluorocyclohexadiene-cis,cis-1,2-diol-1-carboxylate <=> 4-Fluorocatechol. 5-Fluorocyclohexadiene-cis,cis-1,2-diol-1-carboxylate + NAD+ <=> 4-Fluorocatechol + NADH + CO2 + H+ (R08112, EC 1.3.1.25). Catalysed by dihydroxycyclohexadiene carboxylate dehydrogenase: benD.
* 4-Fluorobenzoate <=> 4-Fluorocyclohexadiene-cis,cis-1,2-diol-1-carboxylate. 4-Fluorobenzoate + NADH + H+ + Oxygen <=> 4-Fluorocyclohexadiene-cis,cis-1,2-diol-1-carboxylate + NAD+ (R08110, EC 1.14.12.10). Catalysed by benzoate/toluate 1,2-dioxygenase subunit alpha: benA; benzoate/toluate 1,2-dioxygenase subunit beta: benB; benzoate/toluate 1,2-dioxygenase reductase component: benC.
* 4-Fluorocyclohexadiene-cis,cis-1,2-diol-1-carboxylate <=> 4-Fluorocatechol. 4-Fluorocyclohexadiene-cis,cis-1,2-diol-1-carboxylate + NAD+ <=> 4-Fluorocatechol + NADH + CO2 + H+ (R08113, EC 1.3.1.25). Catalysed by dihydroxycyclohexadiene carboxylate dehydrogenase: benD.
* L-Fucono-1,5-lactone <=> L-Fuconate. L-Fucono-1,5-lactone + H2O <=> L-Fuconate (R10689, EC 3.1.1.120). Catalysed by L-fucono-1,5-lactonase: BPSS0791.
* 2-Dehydro-3-deoxy-L-fuconate <=> 2,4-Diketo-3-deoxy-L-fuconate. 2-Dehydro-3-deoxy-L-fuconate + NAD+ <=> 2,4-Diketo-3-deoxy-L-fuconate + NADH + H+ (R10690, EC 1.1.1.434). Catalysed by 2-dehydro-3-deoxy-L-fuconate 4-dehydrogenase: BPSS0792.
* Tetrachlorocatechol <=> Tetrachloro-cis,cis-muconate. Tetrachlorocatechol + Oxygen <=> Tetrachloro-cis,cis-muconate (R09134, EC 1.13.11.1). Catalysed by catechol 1,2-dioxygenase: catA.
* 2,3,5-Trichlorodienelactone <=> 2,3,5-Trichloromaleylacetate. 2,3,5-Trichlorodienelactone + H2O <=> 2,3,5-Trichloromaleylacetate (R09136, EC 3.1.1.45). Catalysed by carboxymethylenebutenolidase: BPSL3286, BPSS1767.
* 3-Chloro-2-methyldienelactone <=> 3-Chloro-2-methylmaleylacetate. 3-Chloro-2-methyldienelactone + H2O <=> 3-Chloro-2-methylmaleylacetate (R09220, EC 3.1.1.45). Catalysed by carboxymethylenebutenolidase: BPSL3286, BPSS1767.
* 2-Chloro-5-methyl-cis-dienelactone <=> 2-Chloro-5-methylmaleylacetate. 2-Chloro-5-methyl-cis-dienelactone + H2O <=> 2-Chloro-5-methylmaleylacetate (R09222, EC 3.1.1.45). Catalysed by carboxymethylenebutenolidase: BPSL3286, BPSS1767.
* Ethanol <=> Acetaldehyde. Ethanol + Ubiquinone <=> Acetaldehyde + Ubiquinol (R09479, EC 1.1.5.5). Catalysed by alcohol dehydrogenase (quinone), cytochrome c subunit: BPSL0720.
* 1D-chiro-Inositol <=> 1-Keto-D-chiro-inositol. 1D-chiro-Inositol + NAD+ <=> 1-Keto-D-chiro-inositol + NADH + H+ (R09951, EC 1.1.1.369). Catalysed by myo-inositol 2-dehydrogenase / D-chiro-inositol 1-dehydrogenase: BPSL1988, BPSL1989.
* Links beta-Citronellol and (R)-(+)-Citronellal. beta-Citronellol + NAD+ <=> (R)-(+)-Citronellal + NADH + H+ (R10125, EC 1.1.1.-). Catalysed by citronellol/citronellal dehydrogenase: BPSS2030.
* Links (-)-Citronellol and (S)-(-)-Citronellal. (-)-Citronellol + NAD+ <=> (S)-(-)-Citronellal + NADH + H+ (R10126, EC 1.1.1.-). Catalysed by citronellol/citronellal dehydrogenase: BPSS2030.
* Methanesulfonic acid <=> Sulfite. Methanesulfonic acid + Reduced FMN + Oxygen <=> FMN + Sulfite + H2O + Formaldehyde (R10206, EC 1.14.14.34, 1.14.14.5). Catalysed by FMN reductase: BPSS1427; alkanesulfonate monooxygenase: ssuD (BPSL1858).
* beta-L-Fucopyranose <=> L-Fucono-1,5-lactone. beta-L-Fucopyranose + NADP+ <=> L-Fucono-1,5-lactone + NADPH + H+ (R13105, EC 1.1.1.435). Catalysed by L-fucose dehydrogenase: BPSS0794.
* 3,24-Dioxocholest-4-en-26-oyl-CoA <=> 3-Oxochol-4-en-24-oyl-CoA. 3,24-Dioxocholest-4-en-26-oyl-CoA + CoA <=> 3-Oxochol-4-en-24-oyl-CoA + Propanoyl-CoA (R13467, EC 2.3.1.16). Catalysed by acetyl-CoA acyltransferase: BPSL1426, BPSL0650.
* 3,22-Dioxochol-4-en-24-oyl-CoA <=> 3-Oxopregnene-20-carboxyl-CoA. 3,22-Dioxochol-4-en-24-oyl-CoA + CoA <=> 3-Oxopregnene-20-carboxyl-CoA + Acetyl-CoA (R13471, EC 2.3.1.16). Catalysed by acetyl-CoA acyltransferase: BPSL1426, BPSL0650.
* 3-[(3aS,4S,5R,7aS)-5-Hydroxy-7a-methyl-1-oxooctahydro-1H-inden-4-yl]-3-oxopropanoyl-CoA <=> (3aS,4S,5R,7aS)-5-Hydroxy-7a-methyl-1-oxooctahydro-1H-indene-4-carboxyl-CoA + Acetyl-CoA. 3-[(3aS,4S,5R,7aS)-5-Hydroxy-7a-methyl-1-oxooctahydro-1H-inden-4-yl]-3-oxopropanoyl-CoA + CoA <=> (3aS,4S,5R,7aS)-5-Hydroxy-7a-methyl-1-oxooctahydro-1H-indene-4-carboxyl-CoA + Acetyl-CoA (R13479, EC 2.3.1.16). Catalysed by acetyl-CoA acyltransferase: BPSL1426, BPSL0650.
* 9-Carboxy-6-methyl-3,7-dioxononanoyl-CoA <=> 7-Carboxy-4-methyl-5-oxoheptanoyl-CoA. 9-Carboxy-6-methyl-3,7-dioxononanoyl-CoA + CoA <=> 7-Carboxy-4-methyl-5-oxoheptanoyl-CoA + Acetyl-CoA (R13483, EC 2.3.1.16). Catalysed by acetyl-CoA acyltransferase: BPSL1426, BPSL0650.
* Guanidine <=> Carboxyguanidine. ATP + Guanidine + HCO3- <=> ADP + Orthophosphate + Carboxyguanidine (R13626, EC 6.3.4.26). Catalysed by urea/guanidine carboxylase: BPSS0195.

## Other genes on the map
* BPSL0064: alpha-methylacyl-CoA racemase [K01796; EC 5.1.99.4]
* fdx (BPSL2284): ferredoxin, 2Fe-2S [K04755]
* BPSS0626: luciferase-like monooxygenase [K17228; EC 1.14.14.35]
* BPSS0779: enoyl-CoA hydratase/isomerase family protein [K18383; EC 4.1.2.61]
* BPSS1806: conserved hypothetical protein [K26933; EC 4.2.99.25]

## Modules complete in this genome
* Pentose phosphate pathway (Pentose phosphate cycle) (M00004)
* Pentose phosphate pathway, oxidative phase, glucose-6P => ribulose-5P (M00006)
* Pentose phosphate pathway, non-oxidative phase, fructose-6P => ribose-5P (M00007)
* Entner-Doudoroff pathway, glucose-6P => glyceraldehyde-3P + pyruvate (M00008)
* Assimilatory sulfate reduction, sulfate => H2S (M00176)
* Homoprotocatechuate degradation, homoprotocatechuate => 2-oxohept-3-enedioate (M00533)
* Assimilatory nitrate reduction, nitrate => ammonia (M00531)
* Dissimilatory nitrate reduction, nitrate => ammonia (M00530)
* Benzoate degradation, benzoate => catechol / methylbenzoate => methylcatechol (M00551)
* Anthranilate degradation, anthranilate => catechol (M00637)
* Catechol ortho-cleavage, catechol => 3-oxoadipate (M00568)
* Phosphate acetyltransferase-acetate kinase pathway, acetyl-CoA => acetate (M00579)
* CAM (Crassulacean acid metabolism), dark (M00168)
* Methylcitrate cycle (M00982)
